One subsystem of AGORA2 Bacillus cereus BDRD ST24, a genome-scale metabolic model of Bacillus cereus BDRD ST24, version 2.01: 38 reactions and 25 genes.

- Anhalonidine + S-Adenosyl-L-methionine <-> S-Adenosyl-L-homocysteine + Anhalonine + H+ in the cytosol. S-Adenosyl-L-methionine:Anhalonidine O-methyltransferase, encoded by WP_000444383.1 or BCERE0012_RS05790.
- Aklanonic acid + S-Adenosyl-L-methionine <-> S-Adenosyl-L-homocysteine + Aklanonic acid methyl ester in the cytosol. S-adenosyl-L-methionine:aklanonate O-methyltransferase, encoded by WP_000444383.1 or BCERE0012_RS05790.
- S-Adenosyl-L-methionine + zymosterol <-> S-Adenosyl-L-homocysteine + Fecosterol + H+ in the cytosol. S-Adenosyl-L-methionine:zymosterol C-methyltransferase, encoded by BCERE0012_RS10455 or WP_000679609.1.
- S-Adenosyl-L-methionine + Cycloartenol <-> 24-Methylenecycloartanol + S-Adenosyl-L-homocysteine + H+ in the cytosol. S-Adenosyl-L-methionine: Cycloartenol Methyltransferase, encoded by BCERE0012_RS10455 or WP_000679609.1.
- S-Adenosyl-L-methionine + Cathine <-> S-Adenosyl-L-homocysteine + H+ + (+)-Pseudoephedrine in the cytosol. S-Adenosyl-L-methionine:D-cathine N-methyltransferase, encoded by BCERE0012_RS05790 or WP_000444383.1.
- 4-Demethylpremithramycinone + S-Adenosyl-L-methionine <-> S-Adenosyl-L-homocysteine + H+ + Premithramycinone in the cytosol. S-adenosyl-L-methionine:4-demethylpremithramycinone O-methyltransferase, encoded by WP_000444383.1 or BCERE0012_RS05790.
- S-Adenosyl-L-methionine + Hydroxyspirilloxanthin <-> S-Adenosyl-L-homocysteine + H+ + Spirilloxanthin in the cytosol. S-adenosyl-L-methionine:demethylspheroidene O-methyltransferase, encoded by BCERE0012_RS05790 or WP_000444383.1.
- 3,4-Dehydrorhodopin + S-Adenosyl-L-methionine <-> S-Adenosyl-L-homocysteine + Anhydrorhodovibrin + H+ in the cytosol. S-adenosyl-L-methionine:demethylspheroidene O-methyltransferase, encoded by BCERE0012_RS05790 or WP_000444383.1.
- S-Adenosyl-L-methionine + Demethylspheroidene <-> S-Adenosyl-L-homocysteine + H+ + Spheroidene in the cytosol. S-adenosyl-L-methionine:demethylspheroidene O-methyltransferase, encoded by BCERE0012_RS05790 or WP_000444383.1.
- 3,4-Dihydrorhodovibrin + S-Adenosyl-L-methionine <-> S-Adenosyl-L-homocysteine + H+ + 3,4,3,4-Tetrahydrospirilloxanthin in the cytosol. S-adenosyl-L-methionine:demethylspheroidene O-methyltransferase, encoded by WP_000444383.1 or BCERE0012_RS05790.
- S-Adenosyl-L-methionine + Rhodopin <-> 3,4-Dihydroanhydrorhodovibrin + S-Adenosyl-L-homocysteine + H+ in the cytosol. S-adenosyl-L-methionine:demethylspheroidene O-methyltransferase, encoded by WP_000444383.1 or BCERE0012_RS05790.
- S-Adenosyl-L-methionine + Floramultine <-> S-Adenosyl-L-homocysteine + H+ + Kreysigine in the cytosol. S-Adenosyl-L-methionine: Floramultine O-methyltransferase, encoded by WP_000444383.1 or BCERE0012_RS05790.
- 2-Hexaprenyl-6-methoxy-1,4-benzoquinone + S-Adenosyl-L-methionine <-> 2-Hexaprenyl-3-methyl-6-methoxy-1,4-benzoquinone + S-Adenosyl-L-homocysteine + H+ in the cytosol. S-Adenosyl-L-methionine: 2-Hexaprenyl-6-methoxy-1,4-benzoquinone methyltransferase, encoded by BCERE0012_RS05790 or WP_000444383.1.
- 2-Hexaprenyl-6-hydroxyphenol + S-Adenosyl-L-methionine <-> 2-Hexaprenyl-6-methoxyphenol + S-Adenosyl-L-homocysteine + H+ in the cytosol. S-Adenosyl-L-methionine: 2-Hexaprenyl-6-hydroxyphenol methyltransferase, encoded by WP_000444383.1 or BCERE0012_RS05790.
- S-Adenosyl-L-methionine + Isoandrocymbine <-> S-Adenosyl-L-homocysteine + H+ + O-Methylandrocymbine in the cytosol. S-Adenosyl-L-methionine:Isoandrocymbine O-methyltransferase, encoded by WP_000444383.1 or BCERE0012_RS05790.
- S-Adenosyl-L-methionine + Juvenile hormone III acid <-> S-Adenosyl-L-homocysteine + Juvenile hormone III in the cytosol. S-adenosyl-L-methionine:juvenile hormone III acid O-methyltransferase, encoded by WP_000444383.1 or BCERE0012_RS05790.
- 2-Methyl-6-phytylquinol + S-Adenosyl-L-methionine <-> 2,3-Dimethyl-5-phytylquinol + S-Adenosyl-L-homocysteine + H+ in the cytosol. S-adenosyl-L-methionine:2-methyl-6-phytyl-1,4-benzoquinol C3-methyltransferase, encoded by BCERE0012_RS05790 or WP_000444383.1.
- 16-Methoxy-2,3-dihydro-3-hydroxytabersonine + S-Adenosyl-L-methionine <-> S-Adenosyl-L-homocysteine + Deacetoxyvindoline + H+ in the cytosol. S-adenosyl-L-methionine:16-methoxy-2,3-dihydro-3-hydroxytabersonine N-methyltransferase, encoded by BCERE0012_RS07415 or WP_000851108.1.
- S-Adenosyl-L-methionine + Norephedrine <-> S-Adenosyl-L-homocysteine + Ephedrine + H+ in the cytosol. S-Adenosyl-L-methionine:norephedrine N-methyltransferase, encoded by BCERE0012_RS05790 or WP_000444383.1.
- S-Adenosyl-L-methionine + Nogalonic acid <-> S-Adenosyl-L-homocysteine + Nogalonic acid methyl ester in the cytosol. S-adenosyl-L-methionine:nogalonic-acid O-methyltransferase, encoded by BCERE0012_RS05790 or WP_000444383.1.
- S-Adenosyl-L-methionine + Apigenin <-> Acacetin + S-Adenosyl-L-homocysteine + H+ in the cytosol. S-Adenosyl-L-methionine:5,7,4-trihydroxyflavone 4-O-methyltransferase, encoded by WP_000229037.1 or BCERE0012_RS15600.
- 2,7-Dihydroxy-4-methoxyisoflavanone <-> Formononetin + H2O in the cytosol. 2,7-dihydroxy-4-methoxyisoflavanone hydro-lyase, encoded by WP_000811341.1.
- Deoxylimonate + H2O <-> Deoxylimononic acid D-ring-lactone + H+ in the cytosol. Deoxylimonate A-ring-lactonohydrolase, encoded by BCERE0012_RS22805 or BCERE0012_RS08935.
- gamma-Coniceine + NADPH <-> Coniine + NADP+ in the cytosol. Gamma-Coniceine reductase, encoded by WP_000259555.1.
- Caffeoyl-CoA + Pelargonidin 3,5-di-beta-D-glucoside <-> CoA + H+ + Pelargonidin 3-glucoside 5-caffeoylglucoside in the cytosol. hydroxycinnamoyl-CoA:anthocyanidin 3,5-diglucoside 5-O-glucoside-6-O-hydroxycinnamoyltransferase, encoded by BCERE0012_RS00200.
- Caffeoyl-CoA + Delphinidin 3,5-diglucoside <-> CoA + Delphinidin 3-glucoside 5-caffoyl-glucoside + H+ in the cytosol. hydroxycinnamoyl-CoA:anthocyanidin 3,5-diglucoside 5-O-glucoside-6-O-hydroxycinnamoyltransferase, encoded by BCERE0012_RS00200.
- 4-coumaroyl-CoA(4-) + Pelargonidin 3,5-di-beta-D-glucoside <-> Pelargonidin 3-O-beta-D-glucoside 5-O-(6-coumaroyl-beta-D-glucoside) + CoA in the cytosol. hydroxycinnamoyl-CoA:anthocyanidin 3,5-diglucoside 5-O-glucoside-6-O-hydroxycinnamoyltransferase, encoded by BCERE0012_RS00200.
- 4-coumaroyl-CoA(4-) + Delphinidin 3,5-diglucoside <-> Delphinidin 3-O-beta-D-glucoside 5-O-(6-coumaroyl-beta-D-glucoside) + CoA in the cytosol. hydroxycinnamoyl-CoA:anthocyanidin 3,5-diglucoside 5-O-glucoside-6-O-hydroxycinnamoyltransferase, encoded by BCERE0012_RS00200.
- Caffeoyl-CoA + Cyanin <-> Cyanidin 3-glucoside 5-caffeoylglucoside + CoA + H+ in the cytosol. hydroxycinnamoyl-CoA:anthocyanidin 3,5-diglucoside 5-O-glucoside-6-O-hydroxycinnamoyltransferase, encoded by BCERE0012_RS00200.
- 4-coumaroyl-CoA(4-) + Cyanin <-> Cyanidin 3-O-beta-D-glucoside 5-O-(6-coumaroyl-beta-D-glucoside) + CoA in the cytosol. hydroxycinnamoyl-CoA:anthocyanidin 3,5-diglucoside 5-O-glucoside-6-O-hydroxycinnamoyltransferase, encoded by BCERE0012_RS00200.
- 2-Hydroxy-2,3-dihydrogenistein <-> Genistein + H2O in the cytosol. 2-hydroxy-2,3-dihydrogenistein hydro-lyase (genistein-forming), encoded by WP_000811341.1.
- Kievitone hydrate <-> H2O + Kievitone in the cytosol. Kievitone-hydrate hydro-lyase, encoded by BCERE0012_RS17150.
- NAD+ + (R)-Mandelate <-> Benzoylformate + H+ + NADH in the cytosol. (R)-mandelate:NAD+ 2-oxidoreductase, encoded by WP_000591710.1 or BCERE0012_RS18525 or BCERE0012_RS11380 or WP_000414846.1.
- H2O + NAD+ + (R)-(+)-Citronellal <-> Citronellate + 2 H+ + NADH in the cytosol. (R)-(+)-Citronellal:NAD+ Oxidoreductase, encoded by BCERE0012_RS18525 or WP_000591710.1 or WP_000414846.1 or BCERE0012_RS11380.
- H2O + NAD+ + (S)-3,7-Dimethyloct-6-enal <-> Citronellate + 2 H+ + NADH in the cytosol. (S)-(-)-Citronellal:NAD+ Oxidoreductase, encoded by BCERE0012_RS11380 or WP_000414846.1 or BCERE0012_RS18525 or WP_000591710.1.
- 2,7,4-Trihydroxyisoflavanone <-> Daidzein + H2O in the cytosol. 2,7,4-trihydroxyisoflavanone hydro-lyase (daidzein-forming), encoded by WP_000811341.1.
- Violaxanthin <-> Neoxanthin in the cytosol. violaxanthin-neoxanthin isomerase (epoxide-opening), encoded by WP_001042044.1 or WP_000109179.1 or WP_000208261.1 or WP_000721022.1 or BCERE0012_RS11680 or WP_000134946.1 or WP_001166440.1.
- 9-cis-Neoxanthin <-> 9-cis-Violaxanthin in the cytosol. violaxanthin-neoxanthin isomerase (epoxide-opening), encoded by WP_000208261.1 or WP_001042044.1 or WP_000109179.1 or WP_000134946.1 or BCERE0012_RS11680 or WP_001166440.1 or WP_000721022.1.

Genes: WP_000444383.1, BCERE0012_RS05790, BCERE0012_RS10455, WP_000679609.1, WP_000811341.1, BCERE0012_RS22805, BCERE0012_RS08935, WP_000259555.1, BCERE0012_RS00200, BCERE0012_RS17150, BCERE0012_RS07415, WP_000851108.1, WP_000591710.1, BCERE0012_RS18525, BCERE0012_RS11380, WP_000414846.1, WP_000229037.1, BCERE0012_RS15600, WP_001042044.1, WP_000109179.1, WP_000208261.1, WP_000721022.1, BCERE0012_RS11680, WP_000134946.1, WP_001166440.1

Subsystem: Flavonoid, isoflavonoid, and polyphenol metabolism